One subsystem of filtered-Reactions.tbl (DriesClose/Validation-PaRMMoSaHN), a genome-scale metabolic model of an organism or community that the file does not name: 7 reactions and 3 genes.

1. L-Cysteine hydrogen-sulfide-lyase (deaminating; pyruvate-forming), EC 4.4.1.1, 4.2.1.15
   H2O + L-Cysteine -> H+ + Pyruvate + NH3 + H2S  (cytosol)
   Genes: EABAIN_00305 or EABAIN_04230 or EABAIN_10765

2. L-Cystine L-Cysteine-lyase (deaminating), EC 4.4.1.1, 4.2.1.15
   H2O + L-Cystine <-> Pyruvate + NH3 + Thiocysteine  (cytosol)
   Genes: EABAIN_00305 or EABAIN_04230 or EABAIN_10765

3. Cystathionine L-homocysteine-lyase (deaminating), EC 4.4.1.13, 4.4.1.6, 4.4.1.8
   H2O + Cystathionine -> Pyruvate + NH3 + Homocysteine  (cytosol)
   Genes: EABAIN_00305 or EABAIN_04230

4. Selenocystathionine L-homocysteine-lyase (deaminating), EC 4.4.1.13, 4.4.1.6, 4.4.1.8
   H2O + Selenocystathionine -> Pyruvate + NH3 + Selenohomocysteine  (cytosol)
   Genes: EABAIN_00305 or EABAIN_04230

5. S-Alkyl-L-cysteine alkylthiol-lyase (deaminating), EC 4.4.1.13, 4.4.1.6, 4.4.1.8
   H2O + H+ + S-Alkyl-L-cysteine -> Pyruvate + NH3 + Alkyl thiol  (cytosol)
   Genes: EABAIN_00305 or EABAIN_04230

6. RS-CH2-CH(NH3+)COO- thiol-lyase (deaminating), EC 4.4.1.13, 4.4.1.6, 4.4.1.8
   H2O + H+ + S-Aryl-L-cysteine -> Pyruvate + NH3 + RSH  (cytosol)
   Genes: EABAIN_00305 or EABAIN_04230

7. L-cystathionine L-homocysteine-lyase (deaminating; pyruvate-forming), EC 4.4.1.13, 4.4.1.6, 4.4.1.8
   H2O + (2R)-2-azaniumyl-4-{[(2R)-2-azaniumyl-2-carboxylatoethyl]sulfanyl}butanoate -> Pyruvate + NH3 + Homocysteine  (cytosol)
   Genes: EABAIN_00305 or EABAIN_04230

Genes: EABAIN_00305, EABAIN_04230, EABAIN_10765

Subsystem: glucosinolate biosynthesis from tryptophan